A KEGG organism pathway
Organism: Tuanshanicoccus lijuaniae (Prokaryotes > Bacteria > Bacilli > Tuanshanicoccus)
Derived from the reference map by orthology, which does not show that the pathway is active here.
Only part of this genome's gene assignments is listed here.

## Reaction sequence 1
1. L-Serine <=> O-Acetyl-L-serine. L-Serine + Acetyl-CoA <=> O-Acetyl-L-serine + CoA (R00586, EC 2.3.1.30). Catalysed by serine O-acetyltransferase: cysE (I4Q36_03150).
2. O-Acetyl-L-serine + Hydrogen sulfide <=> L-Cysteine. O-Acetyl-L-serine + Hydrogen sulfide <=> L-Cysteine + Acetate (R00897, EC 2.5.1.47). Catalysed by cysteine synthase: cysK (I4Q36_03145).

## Further reactions
- (R)-Mevalonate <=> (R)-5-Phosphomevalonate. ATP + (R)-Mevalonate <=> ADP + (R)-5-Phosphomevalonate (R02245, EC 2.7.1.36). Catalysed by mevalonate kinase: mvk (I4Q36_06985).
- Glycine <=> Ammonia. Glycine + Tetrahydrofolate + NAD+ <=> 5,10-Methylenetetrahydrofolate + Ammonia + CO2 + NADH + H+ (R01221, EC 1.4.1.27). Catalysed by dihydrolipoyl dehydrogenase: lpdA (I4Q36_02605).
- Anthraniloyl-CoA <=> 2-Methylquinolin-4-ol. Anthraniloyl-CoA + 2 Malonyl-CoA <=> 2-Methylquinolin-4-ol + 3 CO2 + 3 CoA (R12049, EC 2.3.1.-). Catalysed by acyl carrier protein: acpP (I4Q36_01545).
- L-Aspartate <=> 4-Phospho-L-aspartate. ATP + L-Aspartate <=> ADP + 4-Phospho-L-aspartate (R00480, EC 2.7.2.4). Catalysed by aspartate kinase: I4Q36_02655.
- meso-2,6-Diaminoheptanedioate <=> L-Lysine. meso-2,6-Diaminoheptanedioate <=> L-Lysine + CO2 (R00451, EC 4.1.1.20). Catalysed by diaminopimelate decarboxylase: lysA (I4Q36_04560).
- (R)-5-Diphosphomevalonate <=> Isopentenyl diphosphate. ATP + (R)-5-Diphosphomevalonate <=> ADP + Orthophosphate + Isopentenyl diphosphate + CO2 (R01121, EC 4.1.1.33). Catalysed by diphosphomevalonate decarboxylase: mvaD (I4Q36_06990).
- ADP-glucose <=> Amylose. ADP-glucose + Amylose <=> ADP + Amylose (R02421, EC 2.4.1.21). Catalysed by starch synthase: glgA (I4Q36_02545).
- Ammonia <=> L-Glutamine. ATP + L-Glutamate + Ammonia <=> ADP + Orthophosphate + L-Glutamine (R00253, EC 6.3.1.2). Catalysed by glutamine synthetase: glnA (I4Q36_00100).
- Carbamoyl phosphate <=> L-Citrulline. Carbamoyl phosphate + L-Ornithine <=> Orthophosphate + L-Citrulline (R01398, EC 2.1.3.3). Catalysed by ornithine carbamoyltransferase: argF (I4Q36_01660).
- L-Homoserine <=> O-Phospho-L-homoserine. ATP + L-Homoserine <=> ADP + O-Phospho-L-homoserine (R01771, EC 2.7.1.39). Catalysed by homoserine kinase: I4Q36_02665.
- Chorismate <=> Prephenate (R01715, EC 5.4.99.5). Catalysed by chorismate mutase: I4Q36_00600.
- Acetyl-CoA <=> Malonyl-CoA. ATP + Acetyl-CoA + HCO3- <=> ADP + Orthophosphate + Malonyl-CoA (R00742, EC 6.4.1.2). Catalysed by acetyl-CoA carboxylase, biotin carboxylase subunit: accC (I4Q36_06495); acetyl-CoA carboxylase biotin carboxyl carrier protein: accB (I4Q36_06500).
- cis-beta-D-Glucosyl-2-hydroxycinnamate <=> cis-2-Hydroxycinnamate. cis-beta-D-Glucosyl-2-hydroxycinnamate + H2O <=> cis-2-Hydroxycinnamate + D-Glucose (R04998, EC 3.2.1.21). Catalysed by beta-glucosidase: I4Q36_10025.
- Pyruvate <=> Phosphoenolpyruvate. ATP + Pyruvate <=> ADP + Phosphoenolpyruvate (R00200, EC 2.7.1.40). Catalysed by pyruvate kinase: pyk (I4Q36_03780).
- Pyruvate <=> Acetyl-CoA. Pyruvate + CoA + NAD+ <=> Acetyl-CoA + CO2 + NADH + H+ (R00209, EC 1.2.1.104). Catalysed by pyruvate dehydrogenase E1 component subunit alpha: pdhA (I4Q36_02590); dihydrolipoyl dehydrogenase: lpdA.
- Dimethylallyl diphosphate <=> tRNA containing 6-isopentenyladenosine. Dimethylallyl diphosphate + tRNA adenine <=> Diphosphate + tRNA containing 6-isopentenyladenosine (R01122, EC 2.5.1.75). Catalysed by tRNA dimethylallyltransferase: miaA (I4Q36_07110).
- 2-Oxoglutarate <=> Succinyl-CoA. 2-Oxoglutarate + CoA + NAD+ <=> Succinyl-CoA + CO2 + NADH + H+ (R08549, EC 1.2.1.105). Catalysed by dihydrolipoyl dehydrogenase: lpdA.
- L-Serine <=> Pyruvate. L-Serine <=> Pyruvate + Ammonia (R00220, EC 4.3.1.19). Catalysed by threonine dehydratase: I4Q36_02730.
- L-Cystathionine <=> L-Homocysteine. L-Cystathionine + H2O <=> L-Homocysteine + Ammonia + Pyruvate (R01286, EC 4.4.1.13). Catalysed by cysteine-S-conjugate beta-lyase: I4Q36_03565.
- 2-Phospho-D-glycerate <=> Phosphoenolpyruvate. 2-Phospho-D-glycerate <=> Phosphoenolpyruvate + H2O (R00658, EC 4.2.1.11). Catalysed by enolase 1/2/3: eno (I4Q36_01315).
- 2-Phospho-D-glycerate <=> 3-Phospho-D-glycerate (R01518, EC 5.4.2.12). Catalysed by 2,3-bisphosphoglycerate-independent phosphoglycerate mutase: apgM (I4Q36_05430).
- L-Proline <=> (S)-1-Pyrroline-5-carboxylate. L-Proline + NAD+ <=> (S)-1-Pyrroline-5-carboxylate + NADH + H+ (R01248, EC 1.5.1.2). Catalysed by pyrroline-5-carboxylate reductase: proC (I4Q36_08210).
- L-Proline <=> (S)-1-Pyrroline-5-carboxylate. L-Proline + NADP+ <=> (S)-1-Pyrroline-5-carboxylate + NADPH + H+ (R01251, EC 1.5.1.2). Catalysed by pyrroline-5-carboxylate reductase: proC.
- ATP + Glycerol <=> ADP + sn-Glycerol 3-phosphate (R00847, EC 2.7.1.30). Catalysed by glycerol kinase: glpK (I4Q36_07690).
- D-Fructose 6-phosphate <=> D-Fructose 1,6-bisphosphate. ATP + D-Fructose 6-phosphate <=> ADP + D-Fructose 1,6-bisphosphate (R00756, EC 2.7.1.11). Catalysed by 6-phosphofructokinase 1: pfkA (I4Q36_03775).
- D-Glyceraldehyde 3-phosphate <=> 3-Phospho-D-glyceroyl phosphate. D-Glyceraldehyde 3-phosphate + Orthophosphate + NAD+ <=> 3-Phospho-D-glyceroyl phosphate + NADH + H+ (R01061, EC 1.2.1.12). Catalysed by glyceraldehyde 3-phosphate dehydrogenase (phosphorylating): gap (I4Q36_01295).
- D-Glyceraldehyde 3-phosphate + D-Fructose 6-phosphate <=> D-Erythrose 4-phosphate + D-Xylulose 5-phosphate. D-Fructose 6-phosphate + D-Glyceraldehyde 3-phosphate <=> D-Erythrose 4-phosphate + D-Xylulose 5-phosphate (R01067, EC 2.2.1.1). Catalysed by transketolase: tkt (I4Q36_06050), tkt (I4Q36_09300).
- D-Glyceraldehyde 3-phosphate + Sedoheptulose 7-phosphate <=> D-Xylulose 5-phosphate + D-Ribose 5-phosphate. Sedoheptulose 7-phosphate + D-Glyceraldehyde 3-phosphate <=> D-Ribose 5-phosphate + D-Xylulose 5-phosphate (R01641, EC 2.2.1.1). Catalysed by transketolase: tkt.
- D-Ribose 5-phosphate <=> D-Ribulose 5-phosphate (R01056, EC 5.3.1.6). Catalysed by ribose 5-phosphate isomerase A: rpiA (I4Q36_09090).
- 2-Oxoadipate <=> Glutaryl-CoA. 2-Oxoadipate + CoA + NAD+ <=> Glutaryl-CoA + CO2 + NADH + H+ (R01933, EC 1.2.1.-). Catalysed by dihydrolipoyl dehydrogenase: lpdA.
- meso-2,6-Diaminoheptanedioate <=> L-2-Amino-6-oxoheptanedioate. meso-2,6-Diaminoheptanedioate + NADP+ + H2O <=> L-2-Amino-6-oxoheptanedioate + Ammonia + NADPH + H+ (R02755, EC 1.4.1.16). Catalysed by diaminopimelate dehydrogenase: I4Q36_02560.
- alpha-D-Glucose 6-phosphate <=> beta-D-Glucose 6-phosphate (R02739, EC 5.3.1.9). Catalysed by glucose-6-phosphate isomerase: I4Q36_01930.
- alpha-D-Glucose 6-phosphate <=> beta-D-Fructose 6-phosphate (R02740, EC 5.3.1.9). Catalysed by glucose-6-phosphate isomerase: I4Q36_01930.
- alpha-D-Glucose 6-phosphate <=> D-Fructose 6-phosphate (R13199, EC 5.3.1.9). Catalysed by glucose-6-phosphate isomerase: I4Q36_01930.
- D-Glucose 6-phosphate <=> D-Fructose 6-phosphate (R00771, EC 5.3.1.9). Catalysed by glucose-6-phosphate isomerase: I4Q36_01930.
- Starch <=> D-Glucose 1-phosphate. Starch + Orthophosphate <=> Amylose + D-Glucose 1-phosphate (R02111, EC 2.4.1.1). Catalysed by 4-alpha-glucanotransferase: malQ (I4Q36_02915); pullulanase: pulA (I4Q36_07975).
- Starch <=> Maltose + Dextrin. Starch <=> Dextrin + Maltose (R02112, EC 3.2.1.1). Catalysed by alpha-amylase: I4Q36_08460.
- Maltodextrin <=> Maltose. Maltodextrin + H2O <=> Maltose (R11262, EC 3.2.1.1). Catalysed by alpha-amylase: I4Q36_08460.
- L-Threonine <=> 2-Oxobutanoate. L-Threonine <=> 2-Oxobutanoate + Ammonia (R00996, EC 4.3.1.19). Catalysed by threonine dehydratase: I4Q36_02730.
- Aminofructose 6-phosphate <=> Iminoerythrose 4-phosphate. Aminofructose 6-phosphate + D-Ribose 5-phosphate <=> Iminoerythrose 4-phosphate + Sedoheptulose 7-phosphate (R06590, EC 2.2.1.1). Catalysed by transketolase: tkt.
- Xanthosine 5'-phosphate <=> Xanthine. Xanthosine 5'-phosphate + Diphosphate <=> Xanthine + 5-Phospho-alpha-D-ribose 1-diphosphate (R02142, EC 2.4.2.8). Catalysed by hypoxanthine phosphoribosyltransferase: hpt (I4Q36_08310).
- Xanthosine <=> Xanthine. Xanthosine + Orthophosphate <=> Xanthine + alpha-D-Ribose 1-phosphate (R02297, EC 2.4.2.1). Catalysed by purine-nucleoside phosphorylase: deoD (I4Q36_05905).
- Ethanol <=> Acetaldehyde. Ethanol + NAD+ <=> Acetaldehyde + NADH + H+ (R00754, EC 1.1.1.1). Catalysed by acetaldehyde dehydrogenase / alcohol dehydrogenase: adhE (I4Q36_06395).
- Apo-[acyl-carrier protein] <=> Acyl-carrier protein. CoA + Apo-[acyl-carrier protein] <=> Adenosine 3',5'-bisphosphate + Acyl-carrier protein (R01625, EC 2.7.8.7). Catalysed by holo-[acyl-carrier protein] synthase: acpS (I4Q36_09520).
- Bilirubin beta-diglucuronide <=> D-Urobilinogen. Bilirubin beta-diglucuronide + 2 H2O + 3 Reduced acceptor <=> D-Urobilinogen + 2 D-Glucuronate + 3 Acceptor (R04979, EC 3.2.1.31). Catalysed by beta-glucuronidase: uidA (I4Q36_10190).
- Prunasin <=> Mandelonitrile. Prunasin + H2O <=> Mandelonitrile + D-Glucose (R02558, EC 3.2.1.21). Catalysed by beta-glucosidase: I4Q36_10025.
- Prunasin <=> Amygdalin. Prunasin + D-Glucose <=> Amygdalin + H2O (R02985, EC 3.2.1.21). Catalysed by beta-glucosidase: I4Q36_10025.
- (S)-3-Hydroxybutanoyl-CoA <=> Crotonoyl-CoA. (S)-3-Hydroxybutanoyl-CoA <=> Crotonoyl-CoA + H2O (R03026, EC 4.2.1.150). Catalysed by short-chain-enoyl-CoA hydratase: I4Q36_03510.
- 1-(5'-Phosphoribosyl)-5-amino-4-(N-succinocarboxamide)-imidazole <=> 1-(5'-Phosphoribosyl)-5-amino-4-imidazolecarboxamide. 1-(5'-Phosphoribosyl)-5-amino-4-(N-succinocarboxamide)-imidazole <=> Fumarate + 1-(5'-Phosphoribosyl)-5-amino-4-imidazolecarboxamide (R04559, EC 4.3.2.2). Catalysed by adenylosuccinate lyase: purB (I4Q36_04205).
- UDP-glucose <=> D-Glucose 1-phosphate. UTP + D-Glucose 1-phosphate <=> Diphosphate + UDP-glucose (R00289, EC 2.7.7.9). Catalysed by UTP--glucose-1-phosphate uridylyltransferase: galU (I4Q36_04140), galU (I4Q36_09350).
- D-Fructose <=> D-Fructose 6-phosphate. ATP + D-Fructose <=> ADP + D-Fructose 6-phosphate (R00760, EC 2.7.1.4). Catalysed by fructokinase: I4Q36_02520.
- Enzyme N6-(dihydrolipoyl)lysine + NAD+ <=> Enzyme N6-(lipoyl)lysine + NADH + H+ (R07618, EC 1.8.1.4). Catalysed by dihydrolipoyl dehydrogenase: lpdA.
- Sinigrin-6-phosphate + H2O <=> Allyl isothiocyanate + Sulfate + D-Glucose 6-phosphate (R13792, EC 3.2.1.86). Catalysed by 6-phospho-beta-glucosidase: I4Q36_03445.

## Other genes on the map
- plsX (I4Q36_01540): phosphate acyltransferase [K03621; EC 2.3.1.274]

Name of this pathway: Biosynthesis of secondary metabolites - Tuanshanicoccus lijuaniae
KEGG pathway tlj01110
Class: Pathway map

## Modules complete in this genome
- Cysteine biosynthesis, serine => cysteine (M00021)
